Arachidonic acid metabolism in Methylococcus capsulatus (strain ATCC 33009 / NCIMB 11132 / Bath)
Subsystem of Path2Models BMID000000141026, a genome-scale metabolic model of Methylococcus capsulatus (strain ATCC 33009 / NCIMB 11132 / Bath). It holds 3 reactions and 2 genes.
The model assigns no subsystems; reactions are grouped by the KEGG pathway of their KEGG reaction, so a group may be only a fragment of its pathway. Arrows are two-way because the pipeline did not curate directions.

reaction | equation | compartment | EC | gene rule | PMID
MNXR17089_i: Glutathione: 15-HPETE oxidoreductase | 15(S)-HPETE(1-) + 2 glutathione <=> glutathione disulfide(2-) + H2O + 15(S)-HETE(1-) | intracellular | 1.11.1.9 | MCA_RS04145 | -
MNXR60350_i: Glutathione: 5-HPETE oxidoreductase | 2 glutathione + 5(S)-HPTE <=> glutathione disulfide(2-) + H2O + 5-hydroxy-6E,8Z,11Z,14Z-icosatetraenoate | intracellular | 1.11.1.9 | MCA_RS04145 | -
MNXR59551_i: (5-Glutamyl)-peptide:amino-acid 5-glutamyltransferase | H(+) + an L-amino acid + leukotriene C4 <=> 5-L-glutamyl amino acid + leukotriene D4 | intracellular | 2.3.2.2 | ggt | -

Genes: MCA_RS04145, ggt